Pyruvate metabolism in Pseudomonas aeruginosa UCBPP-PA14
Subsystem of denitrification_state (tracykuper/mimics), a genome-scale metabolic model of Pseudomonas aeruginosa UCBPP-PA14. It holds 5 reactions and 10 genes.

reaction | equation | compartment | EC | gene rule | PMID
rxn00604: Glucose 6-phosphate dehydrogenase | NADP + D-glucose-6-phosphate → NADPH + H+ + 6-phospho-D-glucono-1-5-lactone | default | 1.1.1.49 | zwf or zwf | - Closed in the default model.
rxn00935: (S)-Malate:(acceptor) oxidoreductase | FAD + L-Malate → Oxaloacetate + FADH2 | default | 1.1.5.4, 1.1.99.16 | mqoA or mqoB | -
rxn00162: Oxaloacetate decarboxylase | Oxaloacetate + H+ → CO2 + Pyruvate | default | 1.1.1.38, 1.1.1.40, 4.1.1.3 | oadA and accC | -
rxn00175: Acetyl-CoA synthetase | ATP + CoA + Acetate + H+ → PPi + AMP + Acetyl-CoA | default | 6.2.1.1 | PA14_31500 or acsB or acsA | -
rxn00148: Pyruvate kinase | Phosphate + AMP + Phosphoenolpyruvate + H+ → H2O + ATP + Pyruvate | default | 2.7.1.40 | pykA or pykF | -

Genes: zwf, mqoA, mqoB, PA14_31500, acsB, acsA, pykA, pykF, oadA, accC